Model Exported from COBRA Toolbox (emilpaulitz/PCM): MetaCyc:NAD(P)/NADPH interconversion
Organism: an organism or community that the file does not name
4 reactions and 1 gene.

1. NAD kinase, EC 2.7.1.23
   Adenosine 5-triphosphate + NAD+ → NADP+ + Adenosine 5-diphosphate + H+, proton  (chloroplast)
   Genes: ATKyr_1_1G30050

2. NADPH:NAD+ oxidoreductase, EC 1.6.1.1, 1.6.1.2, 1.6.1.3
   NAD+ + NADPH ⇌ NADH + NADP+  (chloroplast)

3. NADP+ 2'-phosphohydrolase, EC 3.1.3.108
   H2O, water + NADP+ → NAD+ + Orthophosphate  (chloroplast)
   Note: Evidence and GPR from Uniprot or BRENDA

4. ATP:NADH 2'-phosphotransferase, EC 2.7.1.86
   Adenosine 5-triphosphate + NADH → NADPH + Adenosine 5-diphosphate + H+, proton  (chloroplast)
   Note: Evidence and GPR from Uniprot or BRENDA